A KEGG organism pathway
Organism: Clostridium tetani E88 (Prokaryotes > Bacteria > Clostridia > Clostridium)
Projected from a reference pathway through KEGG orthologs, so not all of it need apply to this organism.

Reactions:
* Enzyme N6-(dihydrolipoyl)lysine <=> Enzyme N6-(lipoyl)lysine. Enzyme N6-(dihydrolipoyl)lysine + NAD+ <=> Enzyme N6-(lipoyl)lysine + NADH + H+ (R07618, EC 1.8.1.4). Catalysed by dihydrolipoyl dehydrogenase: CTC_02047.
* Dihydrolipoylprotein <=> Lipoylprotein. Dihydrolipoylprotein + NAD+ <=> Lipoylprotein + NADH + H+ (R03815, EC 1.8.1.4). Catalysed by dihydrolipoyl dehydrogenase: CTC_02047.
* (R)-Lipoate => Lipoyl-AMP. ATP + (R)-Lipoate <=> Diphosphate + Lipoyl-AMP (R07770, EC 6.3.1.20). Catalysed by lipoate---protein ligase: CTC_02045.
* Octanoic acid => [Lipoyl-carrier protein E2]-N6-octanoyl-L-lysine. ATP + Octanoic acid + Lipoyl-carrier protein E2 <=> [Lipoyl-carrier protein E2]-N6-octanoyl-L-lysine + AMP + Diphosphate (R12429, EC 6.3.1.20). Catalysed by lipoate---protein ligase: CTC_02045.
* (R)-Lipoate => Lipoylprotein. ATP + (R)-Lipoate + Glycine cleavage system H <=> Lipoylprotein + AMP + Diphosphate (R12433, EC 6.3.1.20). Catalysed by lipoate---protein ligase: CTC_02045.
* Dihydrolipoate => Dihydrolipoyl-AMP. ATP + Dihydrolipoate <=> Dihydrolipoyl-AMP + Diphosphate (R12434). Catalysed by lipoate---protein ligase: CTC_02045.
* (R)-Lipoate => Enzyme N6-(lipoyl)lysine. ATP + (R)-Lipoate + Lipoyl-carrier protein E2 <=> Enzyme N6-(lipoyl)lysine + AMP + Diphosphate (R12449, EC 6.3.1.20). Catalysed by lipoate---protein ligase: CTC_02045.

This pathway is Lipoic acid metabolism - Clostridium tetani E88.
KEGG pathway ctc00785
Class: Metabolism > Metabolism of cofactors and vitamins

Modules complete in this genome:
* Pyruvate oxidation, pyruvate => acetyl-CoA (M00307)
